A KEGG organism pathway
Organism: Bacillus cereus G9842 (Prokaryotes > Bacteria > Bacilli > Bacillus)
Projected from a reference pathway through KEGG orthologs, so not all of it need apply to this organism.

Reactions:
  D-Glucose 1-phosphate => dTDP-glucose. dTTP + D-Glucose 1-phosphate <=> Diphosphate + dTDP-glucose (R02328, EC 2.7.7.24). Catalysed by glucose-1-phosphate thymidylyltransferase: BCG9842_B4074.
  dTDP-glucose => dTDP-4-oxo-6-deoxy-D-glucose. dTDP-glucose <=> dTDP-4-oxo-6-deoxy-D-glucose + H2O (R06513, EC 4.2.1.46). Catalysed by dTDP-glucose 4,6-dehydratase: rfbB (BCG9842_B4072).

This pathway is Acarbose and validamycin biosynthesis - Bacillus cereus G9842.
KEGG pathway bcg00525
Class: Metabolism > Biosynthesis of other secondary metabolites
